Valine, leucine and isoleucine biosynthesis in Haemophilus influenzae CGSHiCZ412602
Subsystem of 1295140.4 (emmamglass/PATHGENN), a genome-scale metabolic model of Haemophilus influenzae CGSHiCZ412602. It holds 17 reactions and 11 genes.
The model file names no subsystems; reactions are grouped by the subsystem or pathway that their identifiers have in BiGG, VMH, KEGG or MetaCyc, so a group may be only a fragment of its pathway.
Gene identifiers with a prefix, such as hin:HI0682, appear to be sequence matches in KEGG and can belong to other species.

reaction | equation | compartment | EC | gene rule | PMID
rxn31783_c: (R)-2,3-Dihydroxy-3-methylbutanoate:NADP+ oxidoreductase | NADP + 2,3-Dihydroxy-isovalerate <=> NADPH + H+ + 2-Oxo-3-hydroxyisovalerate | cytosol | 1.1.1.86 | hin:HI0682 | -
rxn32500_c: (S)-2-Acetolactate methylmutase | (2S)-2-hydroxy-2-methyl-3-oxobutanoate <=> 2-Oxo-3-hydroxyisovalerate | cytosol | 1.1.1.86, 5.4.99.3 | hin:HI0682 | -
rxn31982_c: (R)-2,3-Dihydroxy-3-methylpentanoate:NADP+ oxidoreductase | 2,3-Dihydroxy-3-methylvalerate + NADP <=> NADPH + H+ + (R)-3-Hydroxy-3-methyl-2-oxopentanoate | cytosol | 1.1.1.86 | hin:HI0682 | -
rxn32798_c: (S)-2-Aceto-2-hydroxybutanoate:NADP+ oxidoreductase (isomerizing) | 2-Aceto-2-hydroxybutanoate <=> (R)-3-Hydroxy-3-methyl-2-oxopentanoate | cytosol | 1.1.1.86, 5.4.99.3 | hin:HI0682 | -
rxn33015_c: Isopropylmalate Isomerase | 3-Isopropylmalate <=> 2-Isopropylmaleate + H2O | cytosol | 4.2.1.33 | hia:H733_1449 or hia:H733_1450 | -
rxn27543_c: Isopropylmalate Isomerase | 2-Isopropylmalate <=> H2O + 2-Isopropylmaleate | cytosol | 4.2.1.33 | hia:H733_1449 or hia:H733_1450 | -
rxn32196_c: (R)-2-Methylmalate Hydro-Lyase | D-Citramalate <=> H2O + Citraconate | cytosol | 4.2.1.35 | hia:H733_1449 or hia:H733_1450 | -
rxn33387_c: 2-methylmaleate hydratase | Citraconate + H2O <=> D-erythro-3-Methylmalate | cytosol | - | hia:H733_1449 or hia:H733_1450 | -
rxn32091_c: (2R,3S)-3-methylmalate:NAD+ oxidoreductase | NAD + D-erythro-3-Methylmalate => NADH + CO2 + 2-Oxobutyrate | cytosol | 1.1.1.85 | hia:H733_1451 | -
rxn27667_c: Acetolactate Synthase | Pyruvate + H+ + 2-Oxobutyrate <=> CO2 + 2-Aceto-2-hydroxybutanoate | cytosol | 2.2.1.6 | hit:NTHI0894 or hik:HifGL_001254 or hia:H733_1173 | -
rxn29946_c: Valine--Pyruvate Aminotransferase | L-Valine + Pyruvate <=> L-Alanine + 3-Methyl-2-oxobutanoate | cytosol | 2.6.1.66 | lhk:LHK_02491 or hiu:HIB_04030 | -
rxn30151_c: 2-Isopropylmalate Synthase | Acetyl-CoA + 3-Methyl-2-oxobutanoate + H2O => CoA + 2-Isopropylmalate + H+ | cytosol | 2.3.3.13, 4.1.3.12 | hia:H733_1452 | -
rxn30334_c: (S)-2-acetolactate pyruvate-lyase (carboxylating) | 2 Pyruvate + H+ => CO2 + (2S)-2-hydroxy-2-methyl-3-oxobutanoate | cytosol | 2.2.1.6, 4.1.3.18 | hit:NTHI0894 or hik:HifGL_001254 or hia:H733_1173 | -
rxn35351_c: (R)-2,3-Dihydroxy-3-methylbutanoate:NADP+ oxidoreductase (isomerizing) | (2S)-2-hydroxy-2-methyl-3-oxobutanoate + NADPH + H+ <=> (2R)-2,3-dihydroxy-3-methylbutanoate + NADP | cytosol | 1.1.1.86 | hin:HI0682 | -
rxn35527_c: (R)-2,3-Dihydroxy-3-methylbutanoate hydro-lyase | (2R)-2,3-dihydroxy-3-methylbutanoate => H2O + 3-Methyl-2-oxobutanoate | cytosol | 4.2.1.9 | hia:H733_1716 | -
rxn27818_c: Dihydroxy-Acid Dehydratase | 2,3-Dihydroxy-3-methylvalerate => H2O + 3MOP | cytosol | 4.2.1.9 | hia:H733_1716 | -
rxn37956_c: (2R,3S)-3-isopropylmalate:NAD+ oxidoreductase | NAD + 3-Isopropylmalate <=> 2-isopropyl-3-oxosuccinate + NADH + H+ | cytosol | 1.1.1.85 | hia:H733_1451 | -